EMBL GEMs Enterococcus faecium DO: Transport, extracellular
Organism: Enterococcus faecium DO
33 reactions and 20 genes.
The model file names no subsystems; reactions are grouped by the subsystem or pathway that their identifiers have in BiGG, VMH, KEGG or MetaCyc, so a group may be only a fragment of its pathway.

- 4-Aminobutanoate [extracellular space] + H+ [extracellular space] ⇌ 4-Aminobutanoate [cytosol] + H+ [cytosol]. 4 aminobutyrate reversible transport in via proton symport, encoded by YP_006375256.1.
- Acetaldehyde [extracellular space] ⇌ Acetaldehyde [cytosol]. Acetaldehyde reversible transport, spontaneous (no gene).
- L-Alanine [extracellular space] + H+ [extracellular space] ⇌ L-Alanine [cytosol] + H+ [cytosol]. L alanine reversible transport via proton symport, encoded by YP_006374952.1.
- L-Arginine [extracellular space] + H+ [extracellular space] → L-Arginine [cytosol] + H+ [cytosol]. L arganine reversible transport via proton symport, encoded by YP_006375145.1.
- Butyrate (n-C4:0) [extracellular space] + H+ [extracellular space] ⇌ Butyrate (n-C4:0) [cytosol] + H+ [cytosol]. Butyrate transport via proton symport, reversible, no gene assigned.
- Benzoate [extracellular space] ⇌ Benzoate [cytosol]. Benzoate transport (diffusion), spontaneous (no gene).
- CO2 [extracellular space] ⇌ CO2 [cytosol]. CO2 transporter via diffusion, spontaneous (no gene).
- Gamma-butyrobetaine [cytosol] + L-Carnitine [extracellular space] → L-Carnitine [cytosol] + Gamma-butyrobetaine [extracellular space]. Carnitine/butyrobetaine antiporter, no gene assigned.
- Deoxycytidine [extracellular space] + H+ [extracellular space] → Deoxycytidine [cytosol] + H+ [cytosol]. Deoxycytidine transport in via proton symport, encoded by YP_006376029.1.
- ATP [cytosol] + H2O [cytosol] + Deoxyribose [extracellular space] → ADP [cytosol] + H+ [cytosol] + Phosphate [cytosol] + Deoxyribose [cytosol]. Deoxyribose transport via ABC system, no gene assigned.
- Ethanolamine [extracellular space] ⇌ Ethanolamine [cytosol]. Ethanolamine transport via diffusion  extracellular, no gene assigned.
- D-Glyceraldehyde [extracellular space] ⇌ D-Glyceraldehyde [cytosol]. Glyceraldehyde facilitated diffusion, encoded by YP_006374995.1.
- Glycolate [extracellular space] + H+ [extracellular space] ⇌ Glycolate [cytosol] + H+ [cytosol]. Glycolate transport via proton symport, reversible, no gene assigned.
- Glycerol [cytosol] ⇌ Glycerol [extracellular space]. Glycerol transport via channel, encoded by YP_006374727.1 or YP_006374995.1.
- Glycine [extracellular space] + H+ [extracellular space] ⇌ Glycine [cytosol] + H+ [cytosol]. Glycine reversible transport via proton symport, encoded by YP_006374757.1 or YP_006374952.1 or YP_006375103.1.
- Guanine [extracellular space] + H+ [extracellular space] → Guanine [cytosol] + H+ [cytosol]. Guanine reversible transport via proton symport, encoded by YP_006374981.1 or YP_006375603.1.
- H2O [extracellular space] ⇌ H2O [cytosol]. H2O transport via diffusion, spontaneous (no gene).
- Hydrogen sulfide [extracellular space] ⇌ Hydrogen sulfide [cytosol]. H2St, spontaneous (no gene).
- H+ [extracellular space] + Hypoxanthine [extracellular space] → H+ [cytosol] + Hypoxanthine [cytosol]. Hypoxanthine reversible transport via proton symport, encoded by YP_006374981.1 or YP_006375603.1.
- H+ [extracellular space] + Potassium [extracellular space] → H+ [cytosol] + Potassium [cytosol]. Potassium reversible transport  via proton symport, encoded by (YP_006375545.1 and YP_006376693.1) or (YP_006375545.1 and YP_006376910.1).
- H+ [extracellular space] + Melibiose [extracellular space] → H+ [cytosol] + Melibiose [cytosol]. Melibiose transport in via symport, encoded by YP_006375098.1.
- Sodium [cytosol] + H+ [extracellular space] → H+ [cytosol] + Sodium [extracellular space]. Sodium proton antiporter  HNA is 11, encoded by YP_006375020.1 or YP_006375726.1.
- Ammonium [extracellular space] ⇌ Ammonium [cytosol]. Ammonia reversible transport, encoded by YP_006376078.1 (can also be spontaneous).
- O2 [extracellular space] ⇌ O2 [cytosol]. O2 transport  diffusion, spontaneous (no gene).
- Sodium [extracellular space] + (R)-Pantothenate [extracellular space] ⇌ Sodium [cytosol] + (R)-Pantothenate [cytosol]. Pantothenate sodium symporter, no gene assigned.
- H+ [extracellular space] + L-Proline [extracellular space] ⇌ H+ [cytosol] + L-Proline [cytosol]. L proline reversible transport via proton symport, encoded by YP_006375256.1.
- Ornithine [cytosol] + Putrescine [extracellular space] ⇌ Putrescine [cytosol] + Ornithine [extracellular space]. Putrescine/ornithine antiporter, encoded by YP_006375938.1.
- Sodium [extracellular space] + L-Serine [extracellular space] → Sodium [cytosol] + L-Serine [cytosol]. L-serine via sodium symport, encoded by YP_006374923.1.
- Spermidine [cytosol] + H+ [extracellular space] → H+ [cytosol] + Spermidine [extracellular space]. Spermidine transport out via proton antiport, encoded by YP_006375925.1.
- H+ [extracellular space] + Thiamin [extracellular space] → H+ [cytosol] + Thiamin [cytosol]. Thiamine transport in via proton symport, no gene assigned.
- Sodium [extracellular space] + L-Threonine [extracellular space] → Sodium [cytosol] + L-Threonine [cytosol]. L-threonine  via sodium symport, encoded by YP_006374923.1.
- Urea [extracellular space] ⇌ Urea [cytosol]. Urea transport via facilitate diffusion, encoded by YP_006374995.1.
- H+ [extracellular space] + Uridine [extracellular space] → H+ [cytosol] + Uridine [cytosol]. Uridine transport in via proton symport, encoded by YP_006376029.1.